Murein Recycling in Achromobacter xylosoxidans
Subsystem of Achromobacter xylosoxidans GCA_001299265.1 (cristalzucsd/Achromobacter_xylosoxidans), a genome-scale metabolic model of Achromobacter xylosoxidans. It holds 32 reactions and 25 genes.
The model file names no subsystems; reactions are grouped by the subsystem or pathway that their identifiers have in BiGG, VMH, KEGG or MetaCyc, so a group may be only a fragment of its pathway.

- H2O + Two disacharide linked murein units, pentapeptide crosslinked tetrapeptide (A2pm->D-ala) (middle of chain) → Two linked disacharide pentapeptide and tetrapeptide murein units (uncrosslinked, middle of chain) in the periplasm. Murein D,D-endopeptidase (murein5px4p) (periplasm), encoded by G_CUI35120__46__1 [CUI35120.1] or G_CUI69339__46__1 [CUI69339.1] or G_CUI79191__46__1 [CUI79191.1] or G_CUJ56029__46__1 [CUJ56029.1].
- H2O + Three disacharide linked murein units (tetrapeptide crosslinked tetrapeptide (A2pm->D-ala) & tetrapeptide corsslinked tetrapeptide (A2pm->D-ala)) (middle of chain) → Three disacharide linked murein units (tetrapeptide crosslinked tetrapeptide (A2pm->D-ala), one uncrosslinked tetrapaptide) (middle of chain) in the periplasm. Murein D,D-endopeptidase (murein4px4px4p) (periplasm), encoded by G_CUI35120__46__1 [CUI35120.1] or G_CUI69339__46__1 [CUI69339.1] or G_CUI79191__46__1 [CUI79191.1] or G_CUJ56029__46__1 [CUJ56029.1].
- Three disacharide linked murein units (tetrapeptide crosslinked tetrapeptide (A2pm->D-ala), one uncrosslinked tetrapaptide) (middle of chain) → N-Acetyl-D-glucosamine(anhydrous)N-Acetylmuramyl-tetrapeptide + Two disacharide linked murein units, tetrapeptide corsslinked tetrapeptide (A2pm->D-ala) (middle of chain) in the periplasm. Murein lytic transglycosylase (murein4px4p4p) (periplasm), encoded by G_CUJ35380__46__1 [CUJ35380.1] or G_CUI38336__46__1 [CUI38336.1] or G_CUI76859__46__1 [CUI76859.1] or G_CUJ65128__46__1 [CUJ65128.1].
- H+ [periplasm] + N-Acetyl-D-glucosamine(anhydrous)N-Acetylmuramyl-tetrapeptide [periplasm] → H+ [cytoplasm] + N-Acetyl-D-glucosamine(anhydrous)N-Acetylmuramyl-tetrapeptide [cytoplasm]. GlcNAc-anhMurNAc tetrapeptide transport in via proton symport (periplasm), encoded by G_CUJ11938__46__1 [CUJ11938.1].
- N-Acetyl-D-glucosamine(anhydrous)N-Acetylmuramyl-tetrapeptide + H2O → N-Acetyl-D-glucosamine(anhydrous)N-Acetylmuramyl-tripeptide + D-Alanine in the cytoplasm. N-Acetyl-D-glucosamine(anhydrous)N-Acetylmuramyl-tetrapeptide L,D-carboxypeptidase, encoded by G_CUI36555__46__1 [CUI36555.1].
- N-Acetyl-D-glucosamine(anhydrous)N-Acetylmuramyl-tripeptide + H2O → 1,6-anhydrous-N-Acetylmuramyl-tripeptide + N-Acetyl-D-glucosamine in the cytoplasm. N-Acetyl-D-glucosamine(anhydrous)N-Acetylmuramyl-tripeptide beta -1,4-N-acetylglucosaminidase, encoded by G_CUJ58318__46__1 [CUJ58318.1].
- 1,6-anhydrous-N-Acetylmuramyl-tripeptide + H2O → 1,6-anhydrous-N-Acetylmuramate + L-alanine-D-glutamate-meso-2,6-diaminoheptanedioate in the cytoplasm. Anhydrous-N-Acetylmuramyl-tripeptide amidase, encoded by G_CUJ21967__46__1 [CUJ21967.1].
- UDP-N-acetylmuramate + ATP + L-alanine-D-glutamate-meso-2,6-diaminoheptanedioate → H+ + ADP + Phosphate + UDP-N-acetylmuramoyl-L-alanyl-D-gamma-glutamyl-meso-2,6-diaminopimelate in the cytoplasm. UDP-N-acetylmuramate:L-alanyl-gamma-D-glutamyl-meso-diaminopimelate ligase, encoded by G_CUJ32577__46__1 [CUJ32577.1].
- H2O + L-alanine-D-glutamate-meso-2,6-diaminoheptanedioate → Meso-2,6-Diaminoheptanedioate + L-alanine-D-glutamate in the cytoplasm. L-alanyl-gamma-D-glutamyl-meso-diaminopimelate hydrolase, encoded by G_CUI29470__46__1 [CUI29470.1].
- ATP + H2O + 1,6-anhydrous-N-Acetylmuramate → H+ + N-acetylmuramate 6-phosphate + ADP in the cytoplasm. 1,6-anhydrous-N-Acetylmuramate kinase, encoded by G_CUJ33706__46__1 [CUJ33706.1].
- N-Acetyl-D-glucosamine(anhydrous)N-Acetylmuramyl-tripeptide + H2O → N-Acetyl-D-glucosamine(anhydrous)N-Acetylmuramic acid + L-alanine-D-glutamate-meso-2,6-diaminoheptanedioate in the cytoplasm. N-Acetyl-D-glucosamine(anhydrous)N-Acetylmuramyl-tripeptide amidase, encoded by G_CUJ21967__46__1 [CUJ21967.1].
- N-Acetyl-D-glucosamine(anhydrous)N-Acetylmuramic acid + H2O → N-Acetyl-D-glucosamine + 1,6-anhydrous-N-Acetylmuramate in the cytoplasm. N-Acetyl-D-glucosamine(anhydrous)N-Acetylmuramyl beta -1,4-N-acetylglucosaminidase, encoded by G_CUJ58318__46__1 [CUJ58318.1].
- N-Acetyl-D-glucosamine(anhydrous)N-Acetylmuramyl-tetrapeptide + H2O → N-Acetyl-D-glucosamine + 1,6-anhydrous-N-Acetylmuramyl-tetrapeptide in the cytoplasm. N-Acetyl-D-glucosamine(anhydrous)N-Acetylmuramyl-tetrapeptide beta -1,4-N-acetylglucosaminidase, encoded by G_CUJ58318__46__1 [CUJ58318.1].
- 1,6-anhydrous-N-Acetylmuramyl-tetrapeptide + H2O → 1,6-anhydrous-N-Acetylmuramyl-tripeptide + D-Alanine in the cytoplasm. Anhydrous-N-Acetylmuramyl-tetrapeptide L,D-carboxypeptidase, encoded by G_CUI36555__46__1 [CUI36555.1].
- 1,6-anhydrous-N-Acetylmuramyl-tetrapeptide + H2O → L-alanine-D-glutamate-meso-2,6-diaminoheptanedioate-D-alanine + 1,6-anhydrous-N-Acetylmuramate in the cytoplasm. Anhydrous-N-Acetylmuramyl-tetrapeptide amidase, encoded by G_CUJ21967__46__1 [CUJ21967.1].
- L-alanine-D-glutamate-meso-2,6-diaminoheptanedioate-D-alanine + H2O → D-Alanine + L-alanine-D-glutamate-meso-2,6-diaminoheptanedioate in the cytoplasm. Tetrapeptide L,D-carboxypeptidase, encoded by G_CUI36555__46__1 [CUI36555.1].
- UDP-N-acetylmuramate + ATP + L-alanine-D-glutamate-meso-2,6-diaminoheptanedioate-D-alanine → H+ + ADP + Phosphate + UDP-N-acetylmuramoyl-L-alanyl-D-gamma-glutamyl-meso-2,6-diaminopimelate-D-alanine in the cytoplasm. UDP-N-acetylmuramate:L-alanyl-gamma-D-glutamyl-meso-diaminopimelate-D-alanine ligase, encoded by G_CUJ32577__46__1 [CUJ32577.1].
- UDP-N-acetylmuramoyl-L-alanyl-D-gamma-glutamyl-meso-2,6-diaminopimelate-D-alanine + H2O → UDP-N-acetylmuramoyl-L-alanyl-D-gamma-glutamyl-meso-2,6-diaminopimelate + D-Alanine in the cytoplasm. UDP-N-acetylmuramoyl-L-alanyl-D-gamma-glutamyl-meso-2,6-diaminopimelate-D-alanine L,D-carboxypeptidase, encoded by G_CUI36555__46__1 [CUI36555.1].
- N-Acetyl-D-glucosamine(anhydrous)N-Acetylmuramyl-tetrapeptide + H2O → L-alanine-D-glutamate-meso-2,6-diaminoheptanedioate-D-alanine + N-Acetyl-D-glucosamine(anhydrous)N-Acetylmuramic acid in the cytoplasm. N-Acetyl-D-glucosamine(anhydrous)N-Acetylmuramyl-tetrapeptide amidase, encoded by G_CUJ21967__46__1 [CUJ21967.1].
- H2O + N-Acetyl-D-glucosamine(anhydrous)N-Acetylmuramyl-tetrapeptide → L-alanine-D-glutamate-meso-2,6-diaminoheptanedioate-D-alanine + N-Acetyl-D-glucosamine(anhydrous)N-Acetylmuramic acid in the periplasm. N-Acetyl-D-glucosamine(anhydrous)N-Acetylmuramyl-tetrapeptide amidase (periplasm), encoded by G_CUI88484__46__1 [CUI88484.1] or G_CUI79788__46__1 [CUI79788.1] or G_CUJ50365__46__1 [CUJ50365.1].
- H2O + L-alanine-D-glutamate-meso-2,6-diaminoheptanedioate-D-alanine → L-alanine-D-glutamate-meso-2,6-diaminoheptanedioate + D-Alanine in the periplasm. Tetrapeptide L,D-carboxypeptidase (periplasm), encoded by G_CUI79191__46__1 [CUI79191.1].
- L-alanine-D-glutamate-meso-2,6-diaminoheptanedioate [periplasm] + ATP [cytoplasm] + H2O [cytoplasm] → H+ [cytoplasm] + ADP [cytoplasm] + Phosphate [cytoplasm] + L-alanine-D-glutamate-meso-2,6-diaminoheptanedioate [cytoplasm]. Tripeptide (LalaDgluMdap) transport via ABC system (periplasm), encoded by (G_CUJ26453__46__1 [CUJ26453.1] and G_CUJ26517__46__1 [CUJ26517.1]) or G_CUJ40649__46__1 [CUJ40649.1] or (G_CUJ26531__46__1 [CUJ26531.1] and G_CUI31275__46__1 [CUI31275.1] and G_CUJ54138__46__1 [CUJ54138.1]).
- H+ [periplasm] + N-Acetyl-D-glucosamine(anhydrous)N-Acetylmuramic acid [periplasm] → H+ [cytoplasm] + N-Acetyl-D-glucosamine(anhydrous)N-Acetylmuramic acid [cytoplasm]. GlcNAc-anhMurNAc transport in via proton symport (periplasm), encoded by G_CUJ11938__46__1 [CUJ11938.1].
- H2O + N-Acetyl-D-glucosamine(anhydrous)N-Acetylmuramyl-tetrapeptide → N-Acetyl-D-glucosamine(anhydrous)N-Acetylmuramyl-tripeptide + D-Alanine in the periplasm. N-Acetyl-D-glucosamine(anhydrous)N-Acetylmuramyl-tetrapeptide L,D-carboxypeptidase (periplasmic), encoded by G_CUI79191__46__1 [CUI79191.1].
- H+ [periplasm] + N-Acetyl-D-glucosamine(anhydrous)N-Acetylmuramyl-tripeptide [periplasm] → H+ [cytoplasm] + N-Acetyl-D-glucosamine(anhydrous)N-Acetylmuramyl-tripeptide [cytoplasm]. GlcNAc-anhMurNAc tripeptide transport in via proton symport (periplasm), encoded by G_CUJ11938__46__1 [CUJ11938.1].
- H2O + N-Acetyl-D-glucosamine(anhydrous)N-Acetylmuramyl-tripeptide → L-alanine-D-glutamate-meso-2,6-diaminoheptanedioate + N-Acetyl-D-glucosamine(anhydrous)N-Acetylmuramic acid in the periplasm. N-Acetyl-D-glucosamine(anhydrous)N-Acetylmuramyl-tripeptide amidase (periplasm), encoded by G_CUI88484__46__1 [CUI88484.1] or G_CUI79788__46__1 [CUI79788.1] or G_CUJ50365__46__1 [CUJ50365.1].
- H2O + Two disacharide linked murein units, tetrapeptide corsslinked tetrapeptide (A2pm->D-ala) (middle of chain) → Two linked disacharide tetrapeptide murein units (uncrosslinked, middle of chain) in the periplasm. Murein D,D-endopeptidase (murein4px4p) (periplasm), encoded by G_CUI79191__46__1 [CUI79191.1] or G_CUI35120__46__1 [CUI35120.1] or G_CUI69339__46__1 [CUI69339.1] or G_CUJ33726__46__1 [CUJ33726.1].
- Two linked disacharide tetrapeptide murein units (uncrosslinked, middle of chain) → 2 N-Acetyl-D-glucosamine(anhydrous)N-Acetylmuramyl-tetrapeptide in the periplasm. Murein lytic transglycosylase (murein4p4p) (periplasm), encoded by G_CUJ35380__46__1 [CUJ35380.1] or G_CUI38336__46__1 [CUI38336.1] or G_CUI76859__46__1 [CUI76859.1] or G_CUJ65128__46__1 [CUJ65128.1].
- Two disacharide linked murein units, tripeptide crosslinked tetrapeptide (A2pm->D-ala) (middle of chain) + H2O → Two linked disacharide tetrapeptide and tripeptide murein units (uncrosslinked, middle of chain) in the periplasm. Murein D,D-endopeptidase (murein3px4p) (periplasm), encoded by G_CUI79191__46__1 [CUI79191.1] or G_CUI35120__46__1 [CUI35120.1] or G_CUI69339__46__1 [CUI69339.1] or G_CUJ33726__46__1 [CUJ33726.1].
- Two linked disacharide tetrapeptide and tripeptide murein units (uncrosslinked, middle of chain) → N-Acetyl-D-glucosamine(anhydrous)N-Acetylmuramyl-tetrapeptide + N-Acetyl-D-glucosamine(anhydrous)N-Acetylmuramyl-tripeptide in the periplasm. Murein lytic transglycosylase (murein4p3p) (periplasm), encoded by G_CUJ35380__46__1 [CUJ35380.1] or G_CUI38336__46__1 [CUI38336.1] or G_CUI76859__46__1 [CUI76859.1] or G_CUJ65128__46__1 [CUJ65128.1].
- H2O + Two disacharide linked murein units, tripeptide crosslinked tripeptide (A2pm->A2pm) (middle of chain) → Two linked disacharide tripeptide murein units (uncrosslinked, middle of chain) in the periplasm. Murein L,D-endopeptidase (murein3px3p) (periplasm), encoded by G_CUI35120__46__1 [CUI35120.1] or G_CUI79191__46__1 [CUI79191.1].
- Two linked disacharide tripeptide murein units (uncrosslinked, middle of chain) → 2 N-Acetyl-D-glucosamine(anhydrous)N-Acetylmuramyl-tripeptide in the periplasm. Murein lytic transglycosylase (murein3p3p) (periplasm), encoded by G_CUJ35380__46__1 [CUJ35380.1] or G_CUI38336__46__1 [CUI38336.1] or G_CUI76859__46__1 [CUI76859.1] or G_CUJ65128__46__1 [CUJ65128.1].